Phosphotransferase system (PTS) - Amycolatopsis sp. BJA-103
KEGG pathway amyb02060
Organism: Amycolatopsis sp. BJA-103 (Prokaryotes > Bacteria > Actinomycetota > Amycolatopsis)
The steps and any description are KEGG's general ones. This genome's genes are matched to them by orthology.
Class: Environmental Information Processing > Membrane transport

Interactions and regulation (reference wiring, genes placed by orthology):
- Key: -> activation, -| inhibition, => induced expression, =| repressed expression, --- binding, -+- dissociation, ..> indirect effect, -/- lost interaction, ... state change.
- BKN51_33765 [ptsI] -> BKN51_06205 [ptsH] (phosphorylation)
- BKN51_06205 [ptsH] -> BKN51_06225 [crr]; BKN51_06210 [nagE] (phosphorylation)
- BKN51_06225 [crr] is linked to D-Glucose 6-phosphate (relation type not given)
- BKN51_06210 [nagE] is linked to N-Acetyl-D-glucosamine 6-phosphate (relation type not given)
- BKN51_06225 [crr] is linked to Maltose 6'-phosphate/D-Glucose 6-phosphate (relation type not given)
- BKN51_06225 [crr] is linked to Arbutin 6-phosphate/Salicin 6-phosphate/6-Phospho-beta-D-glucosyl-(1,4)-D-glucose (relation type not given)
- BKN51_06225 [crr] is linked to N-Acetylmuramic acid 6-phosphate (relation type not given)
- BKN51_06225 [crr] is linked to alpha,alpha'-Trehalose 6-phosphate (relation type not given)
- D-Glucose is linked to BKN51_06225 [crr] (relation type not given)
- N-Acetyl-D-glucosamine is linked to BKN51_06210 [nagE] (relation type not given)
- Maltose/D-Glucose is linked to BKN51_06225 [crr] (relation type not given)
- Arbutin/Salicin/Cellobiose is linked to BKN51_06225 [crr] (relation type not given)
- alpha,alpha-Trehalose is linked to BKN51_06225 [crr] (relation type not given)
- N-Acetylmuramate is linked to BKN51_06225 [crr] (relation type not given)

Genes:
- BKN51_33765: phosphoenolpyruvate--protein phosphotransferase [K08483; EC 2.7.3.9]
- BKN51_06205: dihydroxyacetone kinase [K02784]
- BKN51_06225: PTS glucose transporter subunit IIA [K02777; EC 2.7.1.-]
- BKN51_06210: PTS N-acetylglucosamine transporter subunit IIBC [K02804; EC 2.7.1.193]
